# Cardiolipin Biosynthesis CL(8:0/14:0/i-15:0/i-17:0) (SMP0230409)

Organism: Homo sapiens
Category: Metabolite Pathway / Metabolic

## Description
Cardiolipin (CL) is an important component of the inner mitochondrial membrane where it constitutes about 20% of the total lipid composition. It is essential for the optimal function of numerous enzymes that are involved in mitochondrial energy metabolism (Wikipedia). Cardiolipin biosynthesis occurs mainly in the mitochondria, but there also exists an alternative synthesis route for CDP-diacylglycerol that takes place in the endoplasmic reticulum. This second route may supplement this pathway. All membrane-localized enzymes are coloured dark green in the image. First, dihydroxyacetone phosphate (or glycerone phosphate) from glycolysis is used by the cytosolic enzyme glycerol-3-phosphate dehydrogenase [NAD(+)] to synthesize sn-glycerol 3-phosphate. Second, the mitochondrial outer membrane enzyme glycerol-3-phosphate acyltransferase esterifies an acyl-group to the sn-1 position of sn-glycerol 3-phosphate to form 1-acyl-sn-glycerol 3-phosphate (lysophosphatidic acid or LPA). Third, the enzyme 1-acyl-sn-glycerol-3-phosphate acyltransferase converts LPA into phosphatidic acid (PA or 1,2-diacyl-sn-glycerol 3-phosphate) by esterifying an acyl-group to the sn-2 position of the glycerol backbone. PA is then transferred to the inner mitochondrial membrane to continue cardiolipin synthesis. Fourth, magnesium-dependent phosphatidate cytidylyltransferase catalyzes the conversion of PA into CDP-diacylglycerol. Fifth, CDP-diacylglycerol--glycerol-3-phosphate 3-phosphatidyltransferase synthesizes phosphatidylglycerophosphate (PGP). Sixth, phosphatidylglycerophosphatase and protein-tyrosine phosphatase dephosphorylates PGP to form phosphatidylglycerol (PG). Last, cardiolipin synthase catalyzes the synthesis of cardiolipin by transferring a phosphatidyl group from a second CDP-diacylglycerol to PG. It requires a divalent metal cation cofactor.

## Reactions among these elements
1. Dihydroxyacetone phosphate + NADH => Glycerol 3-phosphate + NAD; catalysed by Glycerol-3-phosphate dehydrogenase [NAD(+)], cytoplasmic (GPD1)
2. Octanoyl-CoA + Glycerol 3-phosphate => Coenzyme A + LysoPA(8:0/0:0); catalysed by Glycerol-3-phosphate acyltransferase (GPAM)
3. LysoPA(8:0/0:0) + Tetradecanoyl-CoA  => Coenzyme A + PA(8:0/14:0); catalysed by 1-Acyl-sn-glycerol-3-phosphate acyltransferase epsilon

## Proteins
Glycerol-3-phosphate dehydrogenase [NAD(+)], cytoplasmic (GPD1, P21695); 1-Acyl-sn-glycerol-3-phosphate acyltransferase epsilon (AGPAT5, Q9NUQ2); Phosphatidate cytidylyltransferase 2 (CDS2, O95674); CDP-diacylglycerol--glycerol-3-phosphate 3-phosphatidyltransferase, mitochondrial (PGS1, Q32NB8); Phosphatidylglycerophosphatase and protein-tyrosine phosphatase 1 (PTPMT1, Q8WUK0); Cardiolipin synthase (CRLS1, Q9UJA2); Glycerol-3-phosphate acyltransferase

## Genes in the diagram
GPAM

## Metabolites
CDP-DG(i-15:0/i-17:0); Coenzyme A; Cytidine monophosphate; Cytidine triphosphate; Dihydroxyacetone phosphate; Glycerol 3-phosphate; Hydrogen Ion; LysoPA(8:0/0:0); NAD; NADH; Octanoyl-CoA; PA(8:0/14:0); PG(16:0/16:0); Phosphate; Pyrophosphate; Tetradecanoyl-CoA ; Water

## References
PMID 16678169, PMID 21173190, PMID 22409430, PMID 16460752, PMID 24549054, PMID 7772607, PMID 14702039, PMID 17974005